# Metabolic pathways - Blastococcus saxobsidens (part 2 of 8)
KEGG pathway bsd01100
Organism: Blastococcus saxobsidens (Prokaryotes > Bacteria > Actinomycetota > Blastococcus)
Projected from a reference pathway through KEGG orthologs, so not all of it need apply to this organism.

Methionine biosynthesis, aspartate => homoserine => methionine (module M00017, complete in this genome):
3) L-Aspartate 4-semialdehyde <=> L-Homoserine. L-Homoserine + NAD+ <=> L-Aspartate 4-semialdehyde + NADH + H+ (R01773, EC 1.1.1.3). Catalysed by homoserine dehydrogenase: hom (BLASA_3936). Alternatively: L-Homoserine + NADP+ <=> L-Aspartate 4-semialdehyde + NADPH + H+ (R01775, EC 1.1.1.3). Catalysed by homoserine dehydrogenase: hom.
4) L-Homoserine <=> O-Succinyl-L-homoserine. Succinyl-CoA + L-Homoserine <=> CoA + O-Succinyl-L-homoserine (R01777, EC 2.3.1.46). Catalysed by homoserine O-acetyltransferase/O-succinyltransferase: metX (BLASA_4767).
5) O-Succinyl-L-homoserine <=> L-Cystathionine. O-Succinyl-L-homoserine + L-Cysteine <=> L-Cystathionine + Succinate (R03260, EC 2.5.1.48). Catalysed by cystathionine gamma-synthase: metB (BLASA_4026).
6) From the product of step 3: L-Homoserine <=> O-Phospho-L-homoserine. ATP + L-Homoserine <=> ADP + O-Phospho-L-homoserine (R01771, EC 2.7.1.39). Catalysed by homoserine kinase: thrB (BLASA_3934).
7) O-Phospho-L-homoserine <=> L-Cystathionine. Reaction R13363. No gene is listed for this step.
8) L-Cystathionine <=> L-Homocysteine. L-Cystathionine + H2O <=> L-Homocysteine + Ammonia + Pyruvate (R01286, EC 4.4.1.13). Catalysed by cysteine-S-conjugate beta-lyase: BLASA_2642.
9) L-Homocysteine <=> L-Methionine. 5-Methyltetrahydrofolate + L-Homocysteine <=> Tetrahydrofolate + L-Methionine (R00946, EC 2.1.1.13). Catalysed by 5-methyltetrahydrofolate--homocysteine methyltransferase: metH (BLASA_2688). Alternatively: 5-Methyltetrahydropteroyltri-L-glutamate + L-Homocysteine <=> Tetrahydropteroyltri-L-glutamate + L-Methionine (R04405, EC 2.1.1.14). Catalysed by 5-methyltetrahydropteroyltriglutamate--homocysteine methyltransferase: BLASA_4770.

Cobalamin biosynthesis, cobyrinate a,c-diamide => cobalamin (module M00122, complete in this genome):
1) Cob(II)yrinate a,c diamide <=> Adenosyl cobyrinate a,c diamide. 2 ATP + 2 Cob(II)yrinate a,c diamide + [Reduced NADPH---hemoprotein reductase] <=> 2 Triphosphate + 2 Adenosyl cobyrinate a,c diamide + [Oxidized NADPH---hemoprotein reductase] (R12184, EC 2.5.1.17). Catalysed by cob(I)alamin adenosyltransferase: BLASA_3914; cob(I)alamin adenosyltransferase: cobO (BLASA_1255).
2) Adenosyl cobyrinate a,c diamide <=> Adenosyl cobyrinate hexaamide. Adenosyl cobyrinate a,c diamide + 4 L-Glutamine + 4 ATP + 4 H2O <=> Adenosyl cobyrinate hexaamide + 4 L-Glutamate + 4 Orthophosphate + 4 ADP (R05225, EC 6.3.5.10). Catalysed by adenosylcobyric acid synthase: cobQ (BLASA_0541).
3) Adenosyl cobyrinate hexaamide <=> Adenosyl cobinamide. ATP + Adenosyl cobyrinate hexaamide + (R)-1-Aminopropan-2-ol <=> ADP + Orthophosphate + Adenosyl cobinamide (R07302, EC 6.3.1.10). Catalysed by adenosylcobinamide-phosphate synthase: cobD (BLASA_0544).
4) Adenosyl cobinamide <=> Adenosyl cobinamide phosphate. Adenosyl cobinamide + ATP <=> Adenosyl cobinamide phosphate + ADP (R05221, EC 2.7.1.156). Catalysed by adenosylcobinamide kinase / adenosylcobinamide-phosphate guanylyltransferase: cobU (BLASA_1749). Alternatively: Adenosyl cobinamide + GTP <=> Adenosyl cobinamide phosphate + GDP (R06558, EC 2.7.1.156). Catalysed by adenosylcobinamide kinase / adenosylcobinamide-phosphate guanylyltransferase: cobU.
- Alternative to steps 3-4: Adenosyl cobyrinate hexaamide <=> Adenosyl cobinamide phosphate. Adenosyl cobyrinate hexaamide + D-1-Aminopropan-2-ol O-phosphate + ATP <=> Adenosyl cobinamide phosphate + ADP + Orthophosphate (R06529, EC 6.3.1.10). Catalysed by adenosylcobinamide-phosphate synthase: cobD.
5) Adenosyl cobinamide phosphate <=> Adenosine-GDP-cobinamide. Adenosyl cobinamide phosphate + GTP <=> Adenosine-GDP-cobinamide + Diphosphate (R05222, EC 2.7.7.62). Catalysed by adenosylcobinamide kinase / adenosylcobinamide-phosphate guanylyltransferase: cobU.
6) New starting compound: Dimethylbenzimidazole <=> N1-(5-Phospho-alpha-D-ribosyl)-5,6-dimethylbenzimidazole. Nicotinate D-ribonucleotide + Dimethylbenzimidazole <=> Nicotinate + N1-(5-Phospho-alpha-D-ribosyl)-5,6-dimethylbenzimidazole + H+ (R04148, EC 2.4.2.21). Catalysed by nicotinate-nucleotide--dimethylbenzimidazole phosphoribosyltransferase: cobT (BLASA_1748).
7) N1-(5-Phospho-alpha-D-ribosyl)-5,6-dimethylbenzimidazole <=> alpha-Ribazole. N1-(5-Phospho-alpha-D-ribosyl)-5,6-dimethylbenzimidazole + H2O <=> alpha-Ribazole + Orthophosphate (R04594, EC 3.1.3.73). Catalysed by ribonuclease H / adenosylcobalamin/alpha-ribazole phosphatase: BLASA_1993.
8) Adenosine-GDP-cobinamide + alpha-Ribazole <=> Cobamide coenzyme. Cobamide coenzyme + GMP <=> Adenosine-GDP-cobinamide + alpha-Ribazole (R05223, EC 2.7.8.26). Catalysed by adenosylcobinamide-GDP ribazoletransferase: cobS (BLASA_1750).

Gluconeogenesis, oxaloacetate => fructose-6P (module M00003, complete in this genome):
1) Oxaloacetate <=> Phosphoenolpyruvate. GTP + Oxaloacetate <=> GDP + Phosphoenolpyruvate + CO2 (R00431, EC 4.1.1.32). Catalysed by phosphoenolpyruvate carboxykinase (GTP): pckG (BLASA_4736). Alternatively: ITP + Oxaloacetate <=> IDP + Phosphoenolpyruvate + CO2 (R00726, EC 4.1.1.32). Catalysed by phosphoenolpyruvate carboxykinase (GTP): pckG.
2) Phosphoenolpyruvate <=> 2-Phospho-D-glycerate. Reaction R00658 (eno), as in step 9 of module M00001.
3) 2-Phospho-D-glycerate <=> 3-Phospho-D-glycerate. Reaction R01518 (gpmA), as in step 8 of module M00001.
4) 3-Phospho-D-glycerate <=> 3-Phospho-D-glyceroyl phosphate. Reaction R01512 (pgk), as in step 7 of module M00001.
5) 3-Phospho-D-glyceroyl phosphate <=> D-Glyceraldehyde 3-phosphate. Reaction R01061 (gapA), as in step 6 of module M00001.
6) D-Glyceraldehyde 3-phosphate <=> Glycerone phosphate. Reaction R01015 (tpiA), as in step 5 of module M00001.
7) Glycerone phosphate + D-Glyceraldehyde 3-phosphate <=> D-Fructose 1,6-bisphosphate. Reaction R01068 (fbaA, fba), as in step 4 of module M00001.
8) D-Fructose 1,6-bisphosphate <=> D-Fructose 6-phosphate. D-Fructose 1,6-bisphosphate + H2O <=> D-Fructose 6-phosphate + Orthophosphate (R00762, EC 3.1.3.11). Catalysed by fructose-1,6-bisphosphatase II: glpX (BLASA_0869).

Heme biosynthesis, bacteria, glutamyl-tRNA => coproporphyrin III => heme (module M00926, complete in this genome):
1) L-Glutamyl-tRNA(Glu) <=> (S)-4-Amino-5-oxopentanoate. L-Glutamyl-tRNA(Glu) + NADPH + H+ <=> (S)-4-Amino-5-oxopentanoate + tRNA(Glu) + NADP+ (R04109, EC 1.2.1.70). Catalysed by glutamyl-tRNA reductase: hemA (BLASA_4476).
2) (S)-4-Amino-5-oxopentanoate <=> 5-Aminolevulinate. 5-Aminolevulinate <=> (S)-4-Amino-5-oxopentanoate (R02272, EC 5.4.3.8). Catalysed by glutamate-1-semialdehyde 2,1-aminomutase: hemL (BLASA_4471).
3) 5-Aminolevulinate <=> Porphobilinogen. 2 5-Aminolevulinate <=> Porphobilinogen + 2 H2O (R00036, EC 4.2.1.24). Catalysed by porphobilinogen synthase: hemB (BLASA_4473).
4) Porphobilinogen <=> Hydroxymethylbilane. 4 Porphobilinogen + H2O <=> Hydroxymethylbilane + 4 Ammonia (R00084, EC 2.5.1.61). Catalysed by hydroxymethylbilane synthase: hemC (BLASA_4475).
5) Hydroxymethylbilane <=> Uroporphyrinogen III. Hydroxymethylbilane <=> Uroporphyrinogen III + H2O (R03165, EC 4.2.1.75). Catalysed by uroporphyrinogen-III synthase: BLASA_2426; uroporphyrinogen III methyltransferase / synthase: hemD (BLASA_4474).
6) Uroporphyrinogen III <=> Coproporphyrinogen III. Uroporphyrinogen III <=> Coproporphyrinogen III + 4 CO2 (R03197, EC 4.1.1.37). Catalysed by uroporphyrinogen decarboxylase: hemE (BLASA_3276).
7) Coproporphyrinogen III <=> Coproporphyrin III. Coproporphyrinogen III + 3 Oxygen <=> Coproporphyrin III + 3 Hydrogen peroxide (R04178, EC 1.3.3.15). Catalysed by protoporphyrinogen/coproporphyrinogen III oxidase: BLASA_3275.
8) Coproporphyrin III <=> Fe-coproporphyrin III. Fe-coproporphyrin III + 2 H+ <=> Coproporphyrin III + Fe2+ (R11329, EC 4.99.1.9). Catalysed by protoporphyrin/coproporphyrin ferrochelatase: hemH (BLASA_3112).
9) Fe-coproporphyrin III <=> Heme. Fe-coproporphyrin III + 2 Hydrogen peroxide <=> Heme + 2 CO2 + 4 H2O (R11522, EC 1.3.98.5). Catalysed by hydrogen peroxide-dependent heme synthase: BLASA_3273.

Siroheme biosynthesis, glutamyl-tRNA => siroheme (module M00846, complete in this genome):
1) L-Glutamyl-tRNA(Glu) <=> (S)-4-Amino-5-oxopentanoate. Reaction R04109 (hemA), as in step 1 of module M00926.
2) (S)-4-Amino-5-oxopentanoate <=> 5-Aminolevulinate. Reaction R02272 (hemL), as in step 2 of module M00926.
3) 5-Aminolevulinate <=> Porphobilinogen. Reaction R00036 (hemB), as in step 3 of module M00926.
4) Porphobilinogen <=> Hydroxymethylbilane. Reaction R00084 (hemC), as in step 4 of module M00926.
5) Hydroxymethylbilane <=> Uroporphyrinogen III. Reaction R03165 (BLASA_2426, hemD), as in step 5 of module M00926.
6) Uroporphyrinogen III <=> Precorrin 2. 2 S-Adenosyl-L-methionine + Uroporphyrinogen III <=> 2 S-Adenosyl-L-homocysteine + Precorrin 2 (R03194, EC 2.1.1.107). Catalysed by uroporphyrin-III C-methyltransferase / precorrin-2 dehydrogenase / sirohydrochlorin ferrochelatase: BLASA_0532, cobA (BLASA_1247); uroporphyrinogen III methyltransferase / synthase: hemD.
7) Precorrin 2 <=> Sirohydrochlorin. Precorrin 2 + NAD+ <=> Sirohydrochlorin + NADH + H+ (R03947, EC 1.3.1.76). Catalysed by uroporphyrin-III C-methyltransferase / precorrin-2 dehydrogenase / sirohydrochlorin ferrochelatase: BLASA_0532, cobA.
8) Sirohydrochlorin <=> Siroheme. Siroheme + 2 H+ <=> Fe2+ + Sirohydrochlorin (R02864, EC 4.99.1.4). Catalysed by uroporphyrin-III C-methyltransferase / precorrin-2 dehydrogenase / sirohydrochlorin ferrochelatase: BLASA_0532, cobA.

UDP-MurNAc biosynthesis, Fru-6P => UDP-MurNAc (module M00995, complete in this genome):
1) D-Fructose 6-phosphate <=> D-Glucosamine 6-phosphate. L-Glutamine + D-Fructose 6-phosphate <=> L-Glutamate + D-Glucosamine 6-phosphate (R00768, EC 2.6.1.16). Catalysed by glutamine---fructose-6-phosphate transaminase (isomerizing): glmS (BLASA_4255).
2) D-Glucosamine 6-phosphate <=> alpha-D-Glucosamine 1-phosphate. alpha-D-Glucosamine 1-phosphate <=> D-Glucosamine 6-phosphate (R02060, EC 5.4.2.10). Catalysed by phosphoglucosamine mutase: glmM (BLASA_4256).
3) alpha-D-Glucosamine 1-phosphate <=> N-Acetyl-alpha-D-glucosamine 1-phosphate. Acetyl-CoA + alpha-D-Glucosamine 1-phosphate <=> CoA + N-Acetyl-alpha-D-glucosamine 1-phosphate (R05332, EC 2.3.1.157). Catalysed by bifunctional UDP-N-acetylglucosamine pyrophosphorylase / glucosamine-1-phosphate N-acetyltransferase: glmU (BLASA_0761).
4) N-Acetyl-alpha-D-glucosamine 1-phosphate <=> UDP-N-acetyl-alpha-D-glucosamine. UTP + N-Acetyl-alpha-D-glucosamine 1-phosphate <=> Diphosphate + UDP-N-acetyl-alpha-D-glucosamine (R00416, EC 2.7.7.23). Catalysed by bifunctional UDP-N-acetylglucosamine pyrophosphorylase / glucosamine-1-phosphate N-acetyltransferase: glmU.
5) UDP-N-acetyl-alpha-D-glucosamine <=> UDP-N-acetyl-3-(1-carboxyvinyl)-D-glucosamine. Phosphoenolpyruvate + UDP-N-acetyl-alpha-D-glucosamine <=> UDP-N-acetyl-3-(1-carboxyvinyl)-D-glucosamine + Orthophosphate (R00660, EC 2.5.1.7). Catalysed by UDP-N-acetylglucosamine 1-carboxyvinyltransferase: BLASA_2390, murA (BLASA_3913).
6) UDP-N-acetyl-3-(1-carboxyvinyl)-D-glucosamine <=> UDP-N-acetylmuramate. UDP-N-acetylmuramate + NAD+ <=> UDP-N-acetyl-3-(1-carboxyvinyl)-D-glucosamine + NADH + H+ (R03191, EC 1.3.1.98). Catalysed by UDP-N-acetylmuramate dehydrogenase: murB (BLASA_4507). Alternatively: UDP-N-acetylmuramate + NADP+ <=> UDP-N-acetyl-3-(1-carboxyvinyl)-D-glucosamine + NADPH + H+ (R03192, EC 1.3.1.98). Catalysed by UDP-N-acetylmuramate dehydrogenase: murB.

Ornithine biosynthesis, glutamate => ornithine (module M00028, complete in this genome):
1) L-Glutamate <=> N-Acetyl-L-glutamate. Acetyl-CoA + L-Glutamate <=> CoA + N-Acetyl-L-glutamate (R00259, EC 2.3.1.1). Catalysed by glutamate N-acetyltransferase / amino-acid N-acetyltransferase: argJ (BLASA_2444).
2) N-Acetyl-L-glutamate <=> N-Acetyl-L-glutamate 5-phosphate. ATP + N-Acetyl-L-glutamate <=> ADP + N-Acetyl-L-glutamate 5-phosphate (R02649, EC 2.7.2.8). Catalysed by acetylglutamate kinase: argB (BLASA_2445).
3) N-Acetyl-L-glutamate 5-phosphate <=> N-Acetyl-L-glutamate 5-semialdehyde. N-Acetyl-L-glutamate 5-semialdehyde + Orthophosphate + NADP+ <=> N-Acetyl-L-glutamate 5-phosphate + NADPH + H+ (R03443, EC 1.2.1.38). Catalysed by N-acetyl-gamma-glutamyl-phosphate reductase: argC (BLASA_2443).
4) N-Acetyl-L-glutamate 5-semialdehyde <=> N-Acetylornithine. N-Acetylornithine + 2-Oxoglutarate <=> N-Acetyl-L-glutamate 5-semialdehyde + L-Glutamate (R02283, EC 2.6.1.11). Catalysed by acetylornithine/N-succinyldiaminopimelate aminotransferase: argD.
5) N-Acetylornithine <=> L-Ornithine. N-Acetylornithine + H2O <=> Acetate + L-Ornithine (R00669, EC 3.5.1.16). Catalysed by acetylornithine deacetylase: BLASA_0632. Alternatively: N-Acetylornithine + L-Glutamate <=> L-Ornithine + N-Acetyl-L-glutamate (R02282, EC 2.3.1.35). Catalysed by glutamate N-acetyltransferase / amino-acid N-acetyltransferase: argJ.

NAD biosynthesis, aspartate => quinolinate => NAD (module M00115, complete in this genome):
1) L-Aspartate <=> Iminoaspartate. L-Aspartate + Oxygen <=> Iminoaspartate + Hydrogen peroxide (R00481, EC 1.4.3.16). Catalysed by L-aspartate oxidase: nadB (BLASA_1305).
2) Iminoaspartate <=> Quinolinate. Quinolinate + 2 H2O + Orthophosphate <=> Iminoaspartate + Glycerone phosphate (R04292, EC 2.5.1.72). Catalysed by quinolinate synthase: nadA (BLASA_1306).
3) Quinolinate <=> Nicotinate D-ribonucleotide. Nicotinate D-ribonucleotide + Diphosphate + CO2 <=> Quinolinate + 5-Phospho-alpha-D-ribose 1-diphosphate (R03348, EC 2.4.2.19). Catalysed by nicotinate-nucleotide pyrophosphorylase (carboxylating): nadC (BLASA_1304).
4) Nicotinate D-ribonucleotide <=> Deamino-NAD+. ATP + Nicotinate D-ribonucleotide <=> Diphosphate + Deamino-NAD+ (R03005, EC 2.7.7.18). Catalysed by nicotinate-nucleotide adenylyltransferase: BLASA_1564.
5) Deamino-NAD+ <=> NAD+. ATP + Deamino-NAD+ + Ammonia <=> AMP + Diphosphate + NAD+ (R00189, EC 6.3.1.5). Catalysed by NAD+ synthase: nadE (BLASA_1933). Alternatively: ATP + Deamino-NAD+ + L-Glutamine + H2O <=> AMP + Diphosphate + NAD+ + L-Glutamate (R00257, EC 6.3.5.1). Catalysed by NAD+ synthase (glutamine-hydrolysing): nadE2 (BLASA_2041).

Lycopene biosynthesis, geranylgeranyl-PP => lycopene (module M00097, complete in this genome):
1) Geranylgeranyl diphosphate <=> Prephytoene diphosphate. 2 Geranylgeranyl diphosphate <=> Diphosphate + Prephytoene diphosphate (R02065, EC 2.5.1.32). Catalysed by 15-cis-phytoene synthase: crtB2 (BLASA_0214), crtB1 (BLASA_2152).
2) Prephytoene diphosphate <=> 15-cis-Phytoene. Prephytoene diphosphate <=> Diphosphate + 15-cis-Phytoene (R04218, EC 2.5.1.32). Catalysed by 15-cis-phytoene synthase: crtB2, crtB1.
3) 15-cis-Phytoene <=> 15,9'-dicis-Phytofluene. Reaction R09653. No gene is listed for this step.
4) 15,9'-dicis-Phytofluene <=> 9,15,9'-tricis-zeta-Carotene. Reaction R09654. No gene is listed for this step.
5) 9,15,9'-tricis-zeta-Carotene <=> 9,9'-dicis-zeta-Carotene. Reaction R09655. No gene is listed for this step.
6) 9,9'-dicis-zeta-Carotene <=> 7,9,9'-tricis-Neurosporene. Reaction R09656. No gene is listed for this step.
7) 7,9,9'-tricis-Neurosporene <=> 7,9,7',9'-tetracis-Lycopene. Reaction R09658. No gene is listed for this step.
8) 7,9,7',9'-tetracis-Lycopene <=> Lycopene. Reaction R07512. No gene is listed for this step.
9) From the product of step 2: 15-cis-Phytoene <=> all-trans-Phytofluene. 15-cis-Phytoene + Acceptor <=> all-trans-Phytofluene + Reduced acceptor (R09692, EC 1.3.99.28, 1.3.99.29, 1.3.99.31). Catalysed by phytoene desaturase: crtI (BLASA_2153).
10) all-trans-Phytofluene <=> all-trans-zeta-Carotene. all-trans-Phytofluene + Acceptor <=> all-trans-zeta-Carotene + Reduced acceptor (R04787, EC 1.3.99.28, 1.3.99.29, 1.3.99.31). Catalysed by phytoene desaturase: crtI.
11) all-trans-zeta-Carotene <=> all-trans-Neurosporene. all-trans-zeta-Carotene + Reduced acceptor + Oxygen <=> all-trans-Neurosporene + 2 H2O + Acceptor (R04798, EC 1.3.99.26, 1.3.99.28, 1.3.99.31). Catalysed by phytoene desaturase: crtI.
12) all-trans-Neurosporene <=> Lycopene. all-trans-Neurosporene + Reduced acceptor + Oxygen <=> Lycopene + Acceptor + 2 H2O (R04800, EC 1.3.99.26, 1.3.99.31). Catalysed by phytoene desaturase: crtI.

Adenine ribonucleotide degradation, AMP => Urate (module M00958, complete in this genome):
1) AMP <=> IMP. Reaction R00181. No gene is listed for this step.
2) IMP <=> Inosine. IMP + H2O <=> Inosine + Orthophosphate (R01126, EC 3.1.3.5). Catalysed by 5'-nucleotidase: BLASA_3867; 5'-nucleotidase: nagD (BLASA_3997).
3) From the substrate of step 1: AMP <=> Adenosine. AMP + H2O <=> Adenosine + Orthophosphate (R00183, EC 3.1.3.5). Catalysed by 5'-nucleotidase: BLASA_3867; 5'-nucleotidase: nagD.
4) Adenosine <=> Inosine. Adenosine + H2O <=> Inosine + Ammonia (R01560, EC 3.5.4.4). Catalysed by adenosine deaminase: add (BLASA_4190); purine-nucleoside/S-methyl-5'-thioadenosine phosphorylase / adenosine deaminase: BLASA_2226.
5) Inosine <=> Hypoxanthine. Inosine + Orthophosphate <=> Hypoxanthine + alpha-D-Ribose 1-phosphate (R01863, EC 2.4.2.1). Catalysed by purine-nucleoside phosphorylase: punA (BLASA_4177); purine-nucleoside/S-methyl-5'-thioadenosine phosphorylase / adenosine deaminase: BLASA_2226.
6) Hypoxanthine <=> Xanthine. Hypoxanthine + NAD+ + H2O <=> Xanthine + NADH + H+ (R01768, EC 1.17.1.4). Catalysed by xanthine dehydrogenase YagR molybdenum-binding subunit: xdhA (BLASA_2903); xanthine dehydrogenase YagS FAD-binding subunit: xdhB (BLASA_2904); xanthine dehydrogenase YagT iron-sulfur-binding subunit: xdhC (BLASA_2905).
7) Xanthine <=> Urate. Xanthine + NAD+ + H2O <=> Urate + NADH + H+ (R02103, EC 1.17.1.4). Catalysed by xanthine dehydrogenase YagR molybdenum-binding subunit: xdhA; xanthine dehydrogenase YagS FAD-binding subunit: xdhB; xanthine dehydrogenase YagT iron-sulfur-binding subunit: xdhC.

Guanine ribonucleotide biosynthesis, IMP => GDP,GTP (module M00050, complete in this genome):
1) IMP <=> Xanthosine 5'-phosphate. IMP + NAD+ + H2O <=> Xanthosine 5'-phosphate + NADH + H+ (R01130, EC 1.1.1.205). Catalysed by IMP dehydrogenase: BLASA_4236, guaB (BLASA_4237).
2) Xanthosine 5'-phosphate <=> GMP. ATP + Xanthosine 5'-phosphate + Ammonia <=> AMP + Diphosphate + GMP (R01230, EC 6.3.5.2). Catalysed by GMP synthase (glutamine-hydrolysing): guaA (BLASA_2045), BLASA_3842, guaA2 (BLASA_4235). Alternatively: ATP + Xanthosine 5'-phosphate + L-Glutamine + H2O <=> AMP + Diphosphate + GMP + L-Glutamate (R01231, EC 6.3.5.2). Catalysed by GMP synthase (glutamine-hydrolysing): guaA, BLASA_3842, guaA2.
3) GMP <=> GDP. ATP + GMP <=> ADP + GDP (R00332, EC 2.7.4.8). Catalysed by guanylate kinase: gmk (BLASA_2369).
4) GDP <=> GTP. ATP + GDP <=> ADP + GTP (R00330, EC 2.7.4.6). Catalysed by nucleoside-diphosphate kinase: ndk (BLASA_1542).

Pyrimidine ribonucleotide biosynthesis, UMP => UDP/UTP,CDP/CTP (module M00052, complete in this genome):
1) UMP <=> UDP. ATP + UMP <=> ADP + UDP (R00158, EC 2.7.4.22). Catalysed by uridylate kinase: pyrH (BLASA_3766).
2) UDP <=> UTP. ATP + UDP <=> ADP + UTP (R00156, EC 2.7.4.6). Catalysed by nucleoside-diphosphate kinase: ndk.
3) UTP <=> CTP. ATP + UTP + Ammonia <=> ADP + Orthophosphate + CTP (R00571, EC 6.3.4.2). Catalysed by CTP synthase: pyrG (BLASA_2491). Alternatively: ATP + UTP + L-Glutamine + H2O <=> ADP + Orthophosphate + CTP + L-Glutamate (R00573, EC 6.3.4.2). Catalysed by CTP synthase: pyrG.
4) CTP <=> CDP. ATP + CDP <=> ADP + CTP (R00570, EC 2.7.4.6). Catalysed by nucleoside-diphosphate kinase: ndk.

Pantothenate biosynthesis, valine/L-aspartate => pantothenate (module M00119, complete in this genome):
1) L-Valine <=> 3-Methyl-2-oxobutanoic acid. Reaction R01214 (ilvE), as in step 5 of module M00019.
2) 3-Methyl-2-oxobutanoic acid <=> 2-Dehydropantoate. 5,10-Methylenetetrahydrofolate + 3-Methyl-2-oxobutanoic acid + H2O <=> Tetrahydrofolate + 2-Dehydropantoate (R01226, EC 2.1.2.11). Catalysed by 3-methyl-2-oxobutanoate hydroxymethyltransferase: panB (BLASA_2040).
3) 2-Dehydropantoate <=> (R)-Pantoate. (R)-Pantoate + NADP+ <=> 2-Dehydropantoate + NADPH + H+ (R02472, EC 1.1.1.169). Catalysed by 2-dehydropantoate 2-reductase: BLASA_0250.
4) New starting compound: L-Aspartate <=> beta-Alanine. L-Aspartate <=> beta-Alanine + CO2 (R00489, EC 4.1.1.11). Catalysed by aspartate 1-decarboxylase: panD (BLASA_0592).
5) (R)-Pantoate + beta-Alanine <=> Pantothenate. ATP + (R)-Pantoate + beta-Alanine <=> AMP + Diphosphate + Pantothenate (R02473, EC 6.3.2.1). Catalysed by pantoate--beta-alanine ligase: panC (BLASA_0591).

Coenzyme A biosynthesis, pantothenate => CoA (module M00120, complete in this genome):
1) Pantothenate <=> D-4'-Phosphopantothenate. ATP + Pantothenate <=> ADP + D-4'-Phosphopantothenate (R03018, EC 2.7.1.33). Catalysed by type I pantothenate kinase: coaA (BLASA_2626); type III pantothenate kinase: coaX (BLASA_0593).
2) D-4'-Phosphopantothenate <=> (R)-4'-Phosphopantothenoyl-L-cysteine. CTP + D-4'-Phosphopantothenate + L-Cysteine <=> CMP + Diphosphate + (R)-4'-Phosphopantothenoyl-L-cysteine (R04231, EC 6.3.2.5). Catalysed by phosphopantothenoylcysteine decarboxylase / phosphopantothenate---cysteine ligase: coaBC (BLASA_2371).
3) (R)-4'-Phosphopantothenoyl-L-cysteine <=> Pantetheine 4'-phosphate. (R)-4'-Phosphopantothenoyl-L-cysteine <=> Pantetheine 4'-phosphate + CO2 (R03269, EC 4.1.1.36). Catalysed by phosphopantothenoylcysteine decarboxylase / phosphopantothenate---cysteine ligase: coaBC.
4) Pantetheine 4'-phosphate <=> Dephospho-CoA. ATP + Pantetheine 4'-phosphate <=> Diphosphate + Dephospho-CoA (R03035, EC 2.7.7.3). Catalysed by pantetheine-phosphate adenylyltransferase: coaD (BLASA_3812).
5) Dephospho-CoA <=> CoA. ATP + Dephospho-CoA <=> ADP + CoA (R00130, EC 2.7.1.24). Catalysed by dephospho-CoA kinase: BLASA_2301.

Betaine degradation, bacteria, betaine => pyruvate (module M00975, complete in this genome):
1) Betaine <=> N,N-Dimethylglycine. Betaine + NADH + H+ + Oxygen <=> N,N-Dimethylglycine + NAD+ + Formaldehyde + H2O (R13016, EC 1.14.13.251). Catalysed by glycine betaine monooxygenase A: BLASA_1637; glycine betaine monooxygenase B: BLASA_1635.
2) N,N-Dimethylglycine <=> Sarcosine. N,N-Dimethylglycine + Tetrahydrofolate + Oxygen <=> Sarcosine + 5,10-Methylenetetrahydrofolate + Hydrogen peroxide (R01564, EC 1.5.3.10). Catalysed by dimethylglycine oxidase: BLASA_3541.
3) Sarcosine <=> Glycine. Sarcosine + H2O + Oxygen <=> Glycine + Formaldehyde + Hydrogen peroxide (R00610, EC 1.5.3.1). Catalysed by sarcosine oxidase: soxA (BLASA_3540).
4) Glycine <=> L-Serine. 5,10-Methylenetetrahydrofolate + Glycine + H2O <=> Tetrahydrofolate + L-Serine (R00945, EC 2.1.2.1). Catalysed by glycine hydroxymethyltransferase: glyA (BLASA_3927).
5) L-Serine <=> Pyruvate. L-Serine <=> Pyruvate + Ammonia (R00220, EC 4.3.1.19). Catalysed by threonine dehydratase: BLASA_0797, ilvA (BLASA_3411).

Methionine degradation (module M00035, complete in this genome):
1) L-Methionine <=> S-Adenosyl-L-methionine. Orthophosphate + Diphosphate + S-Adenosyl-L-methionine <=> ATP + L-Methionine + H2O (R00177, EC 2.5.1.6). Catalysed by S-adenosylmethionine synthetase: metK (BLASA_2372).
2) S-Adenosyl-L-methionine <=> S-Adenosyl-L-homocysteine. S-Adenosyl-L-methionine + DNA cytosine <=> S-Adenosyl-L-homocysteine + 5-Methylcytosine in DNA (R04858, EC 2.1.1.37). Catalysed by DNA (cytosine-5)-methyltransferase 1: BLASA_3505, BLASA_3508.
3) S-Adenosyl-L-homocysteine <=> L-Homocysteine. S-Adenosyl-L-homocysteine + H2O <=> Adenosine + L-Homocysteine (R00192, EC 3.13.2.1). Catalysed by adenosylhomocysteinase: ahcY (BLASA_4105).
4) L-Serine + L-Homocysteine <=> L-Cystathionine. L-Serine + L-Homocysteine <=> L-Cystathionine + H2O (R01290, EC 4.2.1.22). Catalysed by cystathionine beta-synthase: cbs (BLASA_4025).

Adenine ribonucleotide biosynthesis, IMP => ADP,ATP (module M00049, complete in this genome):
1) IMP <=> N6-(1,2-Dicarboxyethyl)-AMP. GTP + IMP + L-Aspartate <=> GDP + Orthophosphate + N6-(1,2-Dicarboxyethyl)-AMP (R01135, EC 6.3.4.4). Catalysed by adenylosuccinate synthase: purA (BLASA_4657).
2) N6-(1,2-Dicarboxyethyl)-AMP <=> AMP. N6-(1,2-Dicarboxyethyl)-AMP <=> Fumarate + AMP (R01083, EC 4.3.2.2). Catalysed by adenylosuccinate lyase: purB.
3) AMP <=> ADP. ATP + AMP <=> 2 ADP (R00127, EC 2.7.4.3). Catalysed by adenylate kinase: adk (BLASA_4277).
4) ADP <=> ATP. ATP + NDP <=> ADP + Nucleoside triphosphate (R00331, EC 2.7.4.6). Catalysed by nucleoside-diphosphate kinase: ndk.

UDP-Glc biosynthesis, Glc => UDP-Glc (module M00549, complete in this genome):
1) alpha-D-Glucose <=> alpha-D-Glucose 6-phosphate. Reaction R01786 (glcK), as in step 1 of module M00001. Alternatively: Reaction R02189 (ppgK), as in step 1 of module M00001.
2) alpha-D-Glucose 6-phosphate <=> D-Glucose 1-phosphate. D-Glucose 1-phosphate <=> alpha-D-Glucose 6-phosphate (R00959, EC 5.4.2.2). Catalysed by phosphoglucomutase: pgm (BLASA_5007).
3) D-Glucose 1-phosphate <=> UDP-glucose. UTP + D-Glucose 1-phosphate <=> Diphosphate + UDP-glucose (R00289, EC 2.7.7.9). Catalysed by UTP--glucose-1-phosphate uridylyltransferase: gtaB (BLASA_0739).

Glycine cleavage system (module M00621, complete in this genome):
1) Glycine + Lipoylprotein <=> [Protein]-S8-aminomethyldihydrolipoyllysine + CO2 (R03425, EC 1.4.4.2). Catalysed by glycine cleavage system P protein (glycine dehydrogenase): gcvP (BLASA_2624).
2) [Protein]-S8-aminomethyldihydrolipoyllysine + Tetrahydrofolate <=> Dihydrolipoylprotein + 5,10-Methylenetetrahydrofolate + Ammonia (R04125, EC 2.1.2.10). Catalysed by glycine cleavage system T protein (aminomethyltransferase): gcvT (BLASA_2092).
3) Dihydrolipoylprotein <=> Lipoylprotein. Dihydrolipoylprotein + NAD+ <=> Lipoylprotein + NADH + H+ (R03815, EC 1.8.1.4). Catalysed by dihydrolipoyl dehydrogenase: bfmBC.
4) From the substrate of step 2: Glycine + Tetrahydrofolate <=> Ammonia + 5,10-Methylenetetrahydrofolate. Glycine + Tetrahydrofolate + NAD+ <=> 5,10-Methylenetetrahydrofolate + Ammonia + CO2 + NADH + H+ (R01221, EC 1.4.1.27). Catalysed by glycine cleavage system P protein (glycine dehydrogenase): gcvP; dihydrolipoyl dehydrogenase: bfmBC; glycine cleavage system T protein (aminomethyltransferase): gcvT; glycine cleavage system H protein: gcvH (BLASA_2619).

Leucine biosynthesis, 2-oxoisovalerate => 2-oxoisocaproate (module M00432, complete in this genome):
1) 3-Methyl-2-oxobutanoic acid + Acetyl-CoA <=> alpha-Isopropylmalate. alpha-Isopropylmalate + CoA <=> Acetyl-CoA + 3-Methyl-2-oxobutanoic acid + H2O (R01213, EC 2.3.3.13). Catalysed by 2-isopropylmalate synthase: leuA (BLASA_0501), leuA2 (BLASA_3843).
2) alpha-Isopropylmalate => (2R,3S)-3-Isopropylmalate. alpha-Isopropylmalate <=> 2-Isopropylmaleate + H2O (R03968, EC 4.2.1.33). Catalysed by 3-isopropylmalate/(R)-2-methylmalate dehydratase large subunit: leuC (BLASA_3834); 3-isopropylmalate/(R)-2-methylmalate dehydratase small subunit: leuD (BLASA_3833). Then: (2R,3S)-3-Isopropylmalate <=> 2-Isopropylmaleate + H2O (R04001, EC 4.2.1.33). Catalysed by 3-isopropylmalate/(R)-2-methylmalate dehydratase large subunit: leuC; 3-isopropylmalate/(R)-2-methylmalate dehydratase small subunit: leuD.
3) (2R,3S)-3-Isopropylmalate <=> 4-Methyl-2-oxopentanoate. (2R,3S)-3-Isopropylmalate + NAD+ <=> (2S)-2-Isopropyl-3-oxosuccinate + NADH + H+ (R04426, EC 1.1.1.85). Catalysed by 3-isopropylmalate dehydrogenase: BLASA_3366, leuB (BLASA_3844). Then: 4-Methyl-2-oxopentanoate + CO2 <=> (2S)-2-Isopropyl-3-oxosuccinate (R01652). Non-enzymatic.

Fatty acid biosynthesis, initiation (module M00082, complete in this genome):
1) Acetyl-CoA <=> Malonyl-CoA. ATP + Acetyl-CoA + HCO3- <=> ADP + Orthophosphate + Malonyl-CoA (R00742, EC 6.4.1.2). Catalysed by acetyl-CoA carboxylase, biotin carboxylase subunit: accC (BLASA_1292), pycA (BLASA_4388); acetyl-CoA carboxylase biotin carboxyl carrier protein: accB (BLASA_1291), BLASA_4004, accB2 (BLASA_4387); acetyl-CoA/propionyl-CoA/long-chain acyl-CoA carboxylase, biotin carboxylase, biotin carboxyl carrier protein: bccA (BLASA_4153); acetyl-CoA/propionyl-CoA carboxylase carboxyl transferase subunit: pccB (BLASA_1970).
2) Malonyl-CoA <=> Malonyl-[acyl-carrier protein]. Malonyl-CoA + Acyl-carrier protein <=> CoA + Malonyl-[acyl-carrier protein] (R01626, EC 2.3.1.39). Catalysed by [acyl-carrier-protein] S-malonyltransferase: fabD (BLASA_1974).
3) From the substrate of step 1: Acetyl-CoA <=> Acetyl-[acyl-carrier protein]. Reaction R01624. No gene is listed for this step.
4) Acetyl-[acyl-carrier protein] + Malonyl-[acyl-carrier protein] <=> Acetoacetyl-[acp]. Acetyl-[acyl-carrier protein] + Malonyl-[acyl-carrier protein] <=> Acetoacetyl-[acp] + CO2 + Acyl-carrier protein (R04355, EC 2.3.1.179). Catalysed by 3-oxoacyl-[acyl-carrier-protein] synthase II: fabF (BLASA_1971).
- Alternative to steps 3-4: Acetyl-CoA + Malonyl-[acyl-carrier protein] <=> Acetoacetyl-[acp]. Acetyl-CoA + Malonyl-[acyl-carrier protein] <=> Acetoacetyl-[acp] + CoA + CO2 (R10707, EC 2.3.1.180). Catalysed by 3-oxoacyl-[acyl-carrier-protein] synthase III: fabH (BLASA_1973).

dTDP-L-Rha biosynthesis, Glc-1P => dTDP-L-Rha (module M00793, complete in this genome):
1) D-Glucose 1-phosphate <=> dTDP-glucose. dTTP + D-Glucose 1-phosphate <=> Diphosphate + dTDP-glucose (R02328, EC 2.7.7.24). Catalysed by glucose-1-phosphate thymidylyltransferase: rfbA (BLASA_4130).
